A KEGG organism pathway
Organism: Streptomyces avermitilis (Prokaryotes > Bacteria > Actinomycetota > Streptomyces) (part 6 of 9)
Projected from a reference pathway through KEGG orthologs, so not all of it need apply to this organism.

Further reactions:
- 4-Hydroxybenzoate + all-trans-Polyprenyl diphosphate <=> 4-Hydroxy-3-polyprenylbenzoate. all-trans-Polyprenyl diphosphate + 4-Hydroxybenzoate <=> 4-Hydroxy-3-polyprenylbenzoate + Diphosphate (R05000, EC 2.5.1.39). Catalysed by 4-hydroxybenzoate polyprenyltransferase: ubiA (SAVERM_4810).
- 4-Hydroxy-3-polyprenylbenzoate <=> 2-Polyprenylphenol. 2-Polyprenylphenol + CO2 <=> 4-Hydroxy-3-polyprenylbenzoate (R04985, EC 4.1.1.98). Catalysed by 4-hydroxy-3-polyprenylbenzoate decarboxylase: ubiX (SAVERM_4809); flavin prenyltransferase: ubiD.
- 2-Methoxy-6-all-trans-polyprenyl-1,4-benzoquinol <=> 5-Methoxy-2-methyl-3-(all-trans-polyprenyl)benzene-1,4-diol. S-Adenosyl-L-methionine + 2-Methoxy-6-all-trans-polyprenyl-1,4-benzoquinol <=> S-Adenosyl-L-homocysteine + 5-Methoxy-2-methyl-3-(all-trans-polyprenyl)benzene-1,4-diol (R09737, EC 2.1.1.201). Catalysed by demethylmenaquinone methyltransferase / 2-methoxy-6-polyprenyl-1,4-benzoquinol methylase: menG.
- UDP-glucose <=> UDP-glucuronate. UDP-glucose + H2O + 2 NAD+ <=> UDP-glucuronate + 2 NADH + 2 H+ (R00286, EC 1.1.1.22). Catalysed by UDPglucose 6-dehydrogenase: udgA (SAVERM_5025).
- D-Xylulose <=> D-Xylulose 5-phosphate. ATP + D-Xylulose <=> ADP + D-Xylulose 5-phosphate (R01639, EC 2.7.1.17). Catalysed by xylulokinase: xylB2 (SAVERM_1126), SAVERM_5682, xylB3 (SAVERM_5683), xylB1 (SAVERM_7181).
- trans-Cinnamate <=> cis-3-(3-Carboxyethenyl)-3,5-cyclohexadiene-1,2-diol. trans-Cinnamate + Oxygen + NADH + H+ <=> cis-3-(3-Carboxyethenyl)-3,5-cyclohexadiene-1,2-diol + NAD+ (R06783, EC 1.14.12.19). Catalysed by 3-phenylpropionate/trans-cinnamate dioxygenase ferredoxin reductase component: fprD (SAVERM_5675), fprE (SAVERM_6097); 3-phenylpropionate/trans-cinnamate dioxygenase ferredoxin component: hcaC1 (SAVERM_6327), hcaC2 (SAVERM_6955).
- trans-3-Hydroxycinnamate <=> trans-2,3-Dihydroxycinnamate. trans-3-Hydroxycinnamate + Oxygen + NADH + H+ <=> trans-2,3-Dihydroxycinnamate + H2O + NAD+ (R06787, EC 1.14.13.127). Catalysed by 3-(3-hydroxy-phenyl)propionate hydroxylase: mhpA (SAVERM_563).
- L-Galactose <=> L-Galactono-1,4-lactone. L-Galactose + NAD+ <=> L-Galactono-1,4-lactone + NADH + H+ (R07675, EC 1.1.1.122). Catalysed by D-threo-aldose 1-dehydrogenase: SAVERM_7284.
- Oxaloacetate <=> L-Aspartate. L-Aspartate + 2-Oxoglutarate <=> Oxaloacetate + L-Glutamate (R00355, EC 2.6.1.1). Catalysed by aspartate aminotransferase: aspC1.
- Pyruvate <=> L-Alanine. L-Alanine + 2-Oxoglutarate <=> Pyruvate + L-Glutamate (R00258, EC 2.6.1.2). Catalysed by alanine-synthesizing transaminase: aspB1 (SAVERM_2008), aspB3 (SAVERM_3285).
- (6Z,9Z,12Z,15Z,18Z,21Z)-Tetracosahexaenoyl-CoA => (2E,6Z,9Z,12Z,15Z,18Z,21Z)-Tetracosaheptaenoyl-CoA. (6Z,9Z,12Z,15Z,18Z,21Z)-Tetracosahexaenoyl-CoA + Oxygen <=> (2E,6Z,9Z,12Z,15Z,18Z,21Z)-Tetracosaheptaenoyl-CoA + Hydrogen peroxide (R07934, EC 1.3.3.6). Catalysed by acyl-CoA oxidase: aco.
- (6Z,9Z,12Z,15Z,18Z)-Tetracosapentaenoyl-CoA => (2E,6Z,9Z,12Z,15Z,18Z)-Tetracosahexaenoyl-CoA. (6Z,9Z,12Z,15Z,18Z)-Tetracosapentaenoyl-CoA + Oxygen <=> (2E,6Z,9Z,12Z,15Z,18Z)-Tetracosahexaenoyl-CoA + Hydrogen peroxide (R07950, EC 1.3.3.6). Catalysed by acyl-CoA oxidase: aco.
- Anthraniloyl-CoA <=> 2-Methylquinolin-4-ol. Anthraniloyl-CoA + 2 Malonyl-CoA <=> 2-Methylquinolin-4-ol + 3 CO2 + 3 CoA (R12049, EC 2.3.1.-). Catalysed by acyl carrier protein: fabC3 (SAVERM_2291), pks8-1 (SAVERM_3656), pks8-9 (SAVERM_3666), fabC1 (SAVERM_5786), fabC2 (SAVERM_608), pks1-1 (SAVERM_7360).
- Indoleglycerol phosphate <=> Indole. Indoleglycerol phosphate <=> Indole + D-Glyceraldehyde 3-phosphate (R02340, EC 4.2.1.20). Catalysed by tryptophan synthase alpha chain: trpA; tryptophan synthase beta chain: trpB.
- Acetate <=> Acetyl-CoA. ATP + Acetate + CoA <=> AMP + Diphosphate + Acetyl-CoA (R00235, EC 6.2.1.1). Catalysed by acetyl-CoA synthetase: acsA4 (SAVERM_2031), acsA1 (SAVERM_4599).
- 5,10-Methylenetetrahydrofolate <=> 5-Methyltetrahydrofolate. 5-Methyltetrahydrofolate + NAD+ <=> 5,10-Methylenetetrahydrofolate + NADH + H+ (R07168, EC 1.5.1.54). Catalysed by methylenetetrahydrofolate reductase (NADH): metF (SAVERM_6100).
- 2-Oxo-3-hydroxy-4-phosphobutanoate <=> O-Phospho-4-hydroxy-L-threonine. O-Phospho-4-hydroxy-L-threonine + 2-Oxoglutarate <=> 2-Oxo-3-hydroxy-4-phosphobutanoate + L-Glutamate (R05085, EC 2.6.1.52). Catalysed by phosphoserine aminotransferase: serC.
- Pyridoxine phosphate <=> Pyridoxal phosphate. Pyridoxine phosphate + Oxygen <=> Hydrogen peroxide + Pyridoxal phosphate (R00278, EC 1.4.3.5). Catalysed by pyridoxamine 5'-phosphate oxidase: pdxH2 (SAVERM_3824), pdxH1 (SAVERM_3858).
- L-4-Hydroxyphenylglycine + L-Arginine + L-Serine <=> Nocardicin G. 5 ATP + 3 L-4-Hydroxyphenylglycine + L-Arginine + L-Serine + H2O <=> 5 AMP + 5 Diphosphate + Nocardicin G + L-4-Hydroxyphenylglycyl-L-arginine (R10880). Catalysed by MbtH protein: SAVERM_3644, SAVERM_851.
- D-Galactonate <=> 2-Dehydro-3-deoxy-D-galactonate. D-Galactonate <=> 2-Dehydro-3-deoxy-D-galactonate + H2O (R03033, EC 4.2.1.6). Catalysed by galactonate dehydratase: SAVERM_5772.
- O-Phospho-L-serine <=> N-[(2S)-2-Amino-2-carboxyethyl]-L-glutamate. O-Phospho-L-serine + L-Glutamate <=> N-[(2S)-2-Amino-2-carboxyethyl]-L-glutamate + Orthophosphate (R11705, EC 2.5.1.140). Catalysed by N-(2-amino-2-carboxyethyl)-L-glutamate synthase: cysK2 (SAVERM_3648), cysK3 (SAVERM_7162).
- Thiamin monophosphate <=> Thiamine. Thiamin monophosphate + H2O <=> Thiamine + Orthophosphate (R02135, EC 3.1.3.100). Catalysed by ribosome biogenesis GTPase / thiamine phosphate phosphatase: engC (SAVERM_2086), SAVERM_3043.
- 2-trans,6-trans-Farnesal <=> Farnesoic acid. 2-trans,6-trans-Farnesal + NAD+ + H2O <=> Farnesoic acid + NADH + H+ (R08146, EC 1.2.1.3). Catalysed by aldehyde dehydrogenase (NAD+): aldH (SAVERM_1187), SAVERM_2579, SAVERM_3347, SAVERM_4650, SAVERM_5852, SAVERM_6595.
- Maleic acid <=> Fumarate (R01087, EC 5.2.1.1). Catalysed by maleate isomerase: SAVERM_5234.
- L-Threonine <=> 2-Oxobutanoate. L-Threonine <=> 2-Oxobutanoate + Ammonia (R00996, EC 4.3.1.19). Catalysed by threonine dehydratase: ilvA.
- (Gal)1 (GlcNAc)2 (S)1 <=> (Gal)1 (GlcNAc)1 (S)1. G13074 + H2O <=> G01391 + N-Acetyl-D-glucosamine (R07809, EC 3.2.1.52). Catalysed by hexosaminidase: nagZ2 (SAVERM_3393), nagZ3 (SAVERM_5134), nagZ4 (SAVERM_5268).
- (Gal)1 (GlcNAc)2 (S)2 <=> (Gal)1 (GlcNAc)1 (S)1. G13073 + H2O <=> G01391 + N-Acetyl-D-glucosamine 6-sulfate (R07810, EC 3.2.1.52). Catalysed by hexosaminidase: nagZ2, nagZ3, nagZ4.
- L-Cystathionine <=> L-Cysteine. L-Cystathionine + H2O <=> L-Cysteine + Ammonia + 2-Oxobutanoate (R01001, EC 4.4.1.1). Catalysed by cystathionine gamma-lyase: cysA (SAVERM_4273).
- N-Acetyl-D-mannosamine 6-phosphate <=> N-Acetylneuraminate 9-phosphate. N-Acetylneuraminate 9-phosphate + Orthophosphate <=> N-Acetyl-D-mannosamine 6-phosphate + Phosphoenolpyruvate + H2O (R04435, EC 2.5.1.56). Catalysed by N-acetylneuraminate synthase: neuB (SAVERM_3373).
- Very-long-chain acyl-CoA <=> Very-long-chain alpha-carboxyacyl-CoA. ATP + Very-long-chain acyl-CoA + HCO3- <=> ADP + Orthophosphate + Very-long-chain alpha-carboxyacyl-CoA (R13256, EC 6.4.1.-). Catalysed by acetyl-CoA/propionyl-CoA/long-chain acyl-CoA carboxylase, biotin carboxylase, biotin carboxyl carrier protein: accA3; propionyl-CoA/long-chain acyl-CoA carboxylase carboxyl transferase subunit: accD4; acyl-CoA carboxylase epsilon subunit: SAVERM_3332.
- (2R)-3-Sulfolactate <=> 3-Sulfopyruvate. (2R)-3-Sulfolactate + NAD+ <=> 3-Sulfopyruvate + NADH + H+ (R07136, EC 1.1.1.37). Catalysed by malate dehydrogenase: mdh.
- L-Arginine <=> L-Ornithine + Urea. L-Arginine + H2O <=> L-Ornithine + Urea (R00551, EC 3.5.3.1). Catalysed by arginase: argI (SAVERM_1895).
- Propanoyl-CoA <=> Propenoyl-CoA. Propanoyl-CoA + Oxygen <=> Propenoyl-CoA + Hydrogen peroxide (R12356, EC 1.3.3.6). Catalysed by acyl-CoA oxidase: aco.
- 3-Oxopropanoate <=> Acetyl-CoA. 3-Oxopropanoate + CoA + NAD+ <=> Acetyl-CoA + CO2 + NADH + H+ (R00705, EC 1.2.1.18, 1.2.1.27). Catalysed by malonate-semialdehyde dehydrogenase (acetylating) / methylmalonate-semialdehyde dehydrogenase: iolA (SAVERM_5342).
- 3-Oxopropanoate <=> Acetyl-CoA. 3-Oxopropanoate + CoA + NADP+ <=> Acetyl-CoA + CO2 + NADPH + H+ (R00706, EC 1.2.1.18). Catalysed by malonate-semialdehyde dehydrogenase (acetylating) / methylmalonate-semialdehyde dehydrogenase: iolA.
- Octaketide bicyclic intermediate <=> (S)-Chiral alcohol. Octaketide bicyclic intermediate + NADPH + H+ <=> (S)-Chiral alcohol + NADP+ (R09306, EC 1.1.1.-). Catalysed by ketoreductase RED1: fadC7 (SAVERM_1348).
- (S)-Chiral alcohol <=> (S)-Hemiketal (R09307). Catalysed by ketoreductase RED1: fadC7.
- (S)-Hemiketal <=> (S)-DNPA. (S)-Hemiketal <=> (S)-DNPA + H2O (R09308, EC 4.2.1.-). Catalysed by ketoreductase RED1: fadC7.
- 5-Carboxymethyl-2-hydroxymuconate <=> 5-Carboxy-2-oxohept-3-enedioate (R04379, EC 5.3.3.10). Catalysed by 5-carboxymethyl-2-hydroxymuconate isomerase: SAVERM_5984.
- dTDP-3-methyl-4-oxo-2,6-dideoxy-D-glucose <=> dTDP-3-methyl-4-oxo-2,6-dideoxy-L-allose (R08934, EC 5.1.3.-). Catalysed by 5-epimerase: aveBV.
- dTDP-3-N,N-dimethylamino-2,3,6-trideoxy-4-keto-D-glucose <=> dTDP-3-N,N-dimethylamino-4-oxo-2,3,6-trideoxy-L-allose (R11046, EC 5.1.3.-). Catalysed by 5-epimerase: aveBV.
- 3-Aminopropanal <=> beta-Alanine. 3-Aminopropanal + NAD+ + H2O <=> beta-Alanine + NADH + H+ (R00904, EC 1.2.1.3). Catalysed by aldehyde dehydrogenase (NAD+): aldH, SAVERM_2579, SAVERM_3347, SAVERM_4650, SAVERM_5852, SAVERM_6595.
- L-Aspartate <=> (2S)-2-Nitrobutanedioate. L-Aspartate + 3 NADPH + 3 H+ + 3 Oxygen <=> (2S)-2-Nitrobutanedioate + 3 NADP+ + 4 H2O (R12907, EC 1.14.13.248). Catalysed by L-aspartate N-monooxygenase (nitrosuccinate-forming): SAVERM_5825.
- 8-Amino-7-(carboxyamino)nonanoate <=> Dethiobiotin. 8-Amino-7-(carboxyamino)nonanoate + ATP <=> Dethiobiotin + ADP + Orthophosphate (R12934, EC 6.3.3.3). Catalysed by dethiobiotin synthetase: bioD.
- UDP-N-acetyl-alpha-D-glucosamine <=> UDP-N-acetyl-2-amino-2-deoxy-D-glucuronate. UDP-N-acetyl-alpha-D-glucosamine + 2 NAD+ + H2O <=> UDP-N-acetyl-2-amino-2-deoxy-D-glucuronate + 2 NADH + 2 H+ (R00421, EC 1.1.1.136). Catalysed by UDP-N-acetyl-D-glucosamine dehydrogenase: wbpA (SAVERM_4462), SAVERM_5002.
- Decaprenol phosphate + UDP-N-acetyl-D-glucosamine <=> GlcNAc-pyrophosphoryldecaprenol. UDP-N-acetyl-D-glucosamine + Decaprenol phosphate <=> UMP + GlcNAc-pyrophosphoryldecaprenol (R12075, EC 2.7.8.35). Catalysed by UDP-GlcNAc:undecaprenyl-phosphate/decaprenyl-phosphate GlcNAc-1-phosphate transferase: tagO (SAVERM_2907).
- 1D-myo-Inositol 3-phosphate <=> myo-Inositol. 1D-myo-Inositol 3-phosphate + H2O <=> myo-Inositol + Orthophosphate (R01187, EC 3.1.3.25). Catalysed by myo-inositol-1(or 4)-monophosphatase: suhB1 (SAVERM_2406), suhB2 (SAVERM_372).
- N4-Acetylaminobutanal <=> 4-Acetamidobutanoate. N4-Acetylaminobutanal + NAD+ + H2O <=> 4-Acetamidobutanoate + NADH + H+ (R05050, EC 1.2.1.3). Catalysed by aldehyde dehydrogenase (NAD+): aldH, SAVERM_2579, SAVERM_3347, SAVERM_4650, SAVERM_5852, SAVERM_6595.
- L-Tyrosine <=> 3,4-Dihydroxy-L-phenylalanine. L-Tyrosine + Oxygen <=> 3,4-Dihydroxy-L-phenylalanine + H2O (R00731, EC 1.14.18.1). Catalysed by tyrosinase: melC2 (SAVERM_1137), melC2-2 (SAVERM_5362).
- 2-Oxo-2,3-dihydrofuran-5-acetate <=> 3-Oxoadipate. 2-Oxo-2,3-dihydrofuran-5-acetate + H2O <=> 3-Oxoadipate (R02991, EC 3.1.1.24). Catalysed by 3-oxoadipate enol-lactonase / 4-carboxymuconolactone decarboxylase: pcaL1 (SAVERM_1706), pcaL2 (SAVERM_1968).
- 1-Acyl-sn-glycerol 3-phosphate <=> Phosphatidate. Phosphatidate + CoA <=> 1-Acyl-sn-glycerol 3-phosphate + Acyl-CoA (R02241, EC 2.3.1.51). Catalysed by 1-acyl-sn-glycerol-3-phosphate acyltransferase: plsC3 (SAVERM_6080), plsC7 (SAVERM_6523), plsC4 (SAVERM_6783), plsC6 (SAVERM_7111).
- 1,2-Diacyl-sn-glycerol <=> Triacylglycerol. Triacylglycerol + CoA <=> 1,2-Diacyl-sn-glycerol + Acyl-CoA (R02251, EC 2.3.1.20). Catalysed by wax synthase / diacylglycerol O-acyltransferase: tgs (SAVERM_7256).
- cis-4-Hydroxy-D-proline <=> 1-Pyrroline-4-hydroxy-2-carboxylate. cis-4-Hydroxy-D-proline + Acceptor <=> 1-Pyrroline-4-hydroxy-2-carboxylate + Reduced acceptor (R11428, EC 1.5.99.-). Catalysed by D-hydroxyproline dehydrogenase subunit beta: SAVERM_1734; D-hydroxyproline dehydrogenase subunit alpha: SAVERM_1732.
- 1-Pyrroline-4-hydroxy-2-carboxylate <=> 2,5-Dioxopentanoate. 1-Pyrroline-4-hydroxy-2-carboxylate + H2O <=> 2,5-Dioxopentanoate + Ammonia (R02280, EC 3.5.4.22). Catalysed by 1-pyrroline-4-hydroxy-2-carboxylate deaminase: dapA1 (SAVERM_1731).
- 2,5-Dioxopentanoate <=> 2-Oxoglutarate. 2,5-Dioxopentanoate + NADP+ + H2O <=> 2-Oxoglutarate + NADPH + H+ (R00264, EC 1.2.1.3). Catalysed by aldehyde dehydrogenase (NAD+): aldH, SAVERM_2579, SAVERM_3347, SAVERM_4650, SAVERM_5852, SAVERM_6595.
- delta-Carotene <=> alpha-Carotene (R06962, EC 5.5.1.19). Catalysed by lycopene beta-cyclase: crtY.
- 1,6-Anhydro-N-acetyl-beta-muramate <=> N-Acetylmuramic acid 6-phosphate. ATP + 1,6-Anhydro-N-acetyl-beta-muramate + H2O <=> ADP + N-Acetylmuramic acid 6-phosphate (R12755, EC 2.7.1.170). Catalysed by anhydro-N-acetylmuramic acid kinase: SAVERM_1709.
- Prephenate <=> 3-(4-Hydroxyphenyl)pyruvate. Prephenate + NAD+ <=> 3-(4-Hydroxyphenyl)pyruvate + CO2 + NADH + H+ (R01728, EC 1.3.1.12). Catalysed by prephenate dehydrogenase: tyrA (SAVERM_6521).
- Pectin <=> Pectate. Pectin + n H2O <=> n Methanol + Pectate (R02362, EC 3.1.1.11). Catalysed by pectinesterase: SAVERM_6376.
- L-Arogenate <=> L-Phenylalanine. L-Arogenate <=> L-Phenylalanine + H2O + CO2 (R00691, EC 4.2.1.51). Catalysed by prephenate dehydratase: pheA.
- N-Acetyl-D-mannosamine <=> N-Acetylneuraminate. N-Acetylneuraminate + Orthophosphate <=> N-Acetyl-D-mannosamine + Phosphoenolpyruvate + H2O (R01804, EC 2.5.1.56). Catalysed by N-acetylneuraminate synthase: neuB.
- L-Glutamate 5-semialdehyde <=> L-Glutamate. L-Glutamate 5-semialdehyde + NADP+ + H2O <=> L-Glutamate + NADPH + H+ (R13148, EC 1.2.1.88). Catalysed by 1-pyrroline-5-carboxylate dehydrogenase: rocA (SAVERM_2723).
- O-Acetyl-L-serine + Hydrogen sulfide <=> L-Cysteine. O-Acetyl-L-serine + Hydrogen sulfide <=> L-Cysteine + Acetate (R00897, EC 2.5.1.47). Catalysed by cysteine synthase: cysK1 (SAVERM_1435).
- Nitrite <=> Ammonia. Ammonia + 3 NAD+ + 2 H2O <=> Nitrite + 3 NADH + 3 H+ (R00787, EC 1.7.1.15). Catalysed by nitrite reductase (NADH) large subunit: nirB (SAVERM_5661); nitrite reductase (NADH) small subunit: nirD (SAVERM_5660).
- Hexadecanoic acid <=> Palmitoyl-CoA. ATP + Hexadecanoic acid + CoA <=> AMP + Palmitoyl-CoA + Diphosphate (R01280, EC 6.2.1.3). Catalysed by long-chain-fatty-acid---CoA ligase: fadD3 (SAVERM_1104), fadD6 (SAVERM_1259), fadD7 (SAVERM_1603), fadD8 (SAVERM_1848), fadD1 (SAVERM_377), fadD10 (SAVERM_4818), fadD12 (SAVERM_5562), fadD2 (SAVERM_605), fadD14 (SAVERM_6069), fadD15 (SAVERM_6612).
- Ubiquinone + NADH + H+ => Ubiquinol + NAD+. Ubiquinone + NADH + H+ + 4 H+ <=> Ubiquinol + NAD+ + 4 H+ (R11945, EC 7.1.1.2). Catalysed by NADH-quinone oxidoreductase subunit A: nuoA1 (SAVERM_4837), nuoA2 (SAVERM_4881); NADH-quinone oxidoreductase subunit B: nuoB1 (SAVERM_4838), nuoB2 (SAVERM_4882); NADH-quinone oxidoreductase subunit C: nuoC (SAVERM_4839), SAVERM_4883; NADH-quinone oxidoreductase subunit D: nuoD2 (SAVERM_4678), nuoD1 (SAVERM_4840); NADH-quinone oxidoreductase subunit E: nuoE (SAVERM_4841); NADH-quinone oxidoreductase subunit F: nuoF2 (SAVERM_1835), nuoF1 (SAVERM_4842); NADH-quinone oxidoreductase subunit G: nuoG1 (SAVERM_4843); NADH-quinone oxidoreductase subunit H: nuoH1 (SAVERM_4844), nuoH2 (SAVERM_4884); NADH-quinone oxidoreductase subunit I: nuoI1 (SAVERM_4845), nuoI2 (SAVERM_4885); NADH-quinone oxidoreductase subunit J: nuoJ1 (SAVERM_4846), nuoJ2 (SAVERM_4886); NADH-quinone oxidoreductase subunit K: nuoK1 (SAVERM_4847), nuoK2 (SAVERM_4887); NADH-quinone oxidoreductase subunit L: nuoL1 (SAVERM_4848), nuoL2 (SAVERM_4888); NADH-quinone oxidoreductase subunit M: nuoM1 (SAVERM_4849), nuoM2 (SAVERM_4889); NADH-quinone oxidoreductase subunit N: nuoN1 (SAVERM_4850), nuoN2 (SAVERM_4890).
- D-Ribose 5-phosphate <=> 5-Phospho-alpha-D-ribose 1-diphosphate. ATP + D-Ribose 5-phosphate <=> AMP + 5-Phospho-alpha-D-ribose 1-diphosphate (R01049, EC 2.7.6.1). Catalysed by ribose-phosphate pyrophosphokinase: prsA1 (SAVERM_3562), prsA2 (SAVERM_7451).
- D-Ribose 5-phosphate + D-Glyceraldehyde 3-phosphate + L-Glutamine <=> Pyridoxal phosphate. D-Ribose 5-phosphate + D-Glyceraldehyde 3-phosphate + L-Glutamine <=> Pyridoxal phosphate + L-Glutamate + 3 H2O + Orthophosphate (R10089, EC 4.3.3.6). Catalysed by pyridoxal 5'-phosphate synthase pdxS subunit: pdxS (SAVERM_6830); pyridoxal 5'-phosphate synthase pdxT subunit: pdxT (SAVERM_6831).
- 2-Oxoadipate <=> Glutaryl-CoA. 2-Oxoadipate + CoA + NAD+ <=> Glutaryl-CoA + CO2 + NADH + H+ (R01933, EC 1.2.1.-). Catalysed by dihydrolipoyl dehydrogenase: lpdA2, lpdA1.
- 3-Dehydroshikimate <=> 3,4-Dihydroxybenzoate. 3-Dehydroshikimate <=> 3,4-Dihydroxybenzoate + H2O (R01627, EC 4.2.1.118). Catalysed by 3-dehydroshikimate dehydratase: SAVERM_1776.
- Cadaverine <=> N-Hydroxycadaverine. Cadaverine + FADH2 + Oxygen <=> N-Hydroxycadaverine + FAD + H2O (R13598, EC 1.14.13.-). Catalysed by putrescine/cadaverine/1,3-diaminopropane N-hydroxylase: sidC (SAVERM_5271), SAVERM_6214.
- N-Hydroxycadaverine <=> N1-Hydroxy-N1-succinylcadaverine. N-Hydroxycadaverine + Succinyl-CoA <=> N1-Hydroxy-N1-succinylcadaverine + CoA (R13599, EC 2.3.1.-). Catalysed by hydroxycadaverine acyltransferase: sidB (SAVERM_5270).
- Malonyl-[acyl-carrier protein] + Hexadecanoyl-[acp] <=> 3-Oxostearoyl-[acp]. Hexadecanoyl-[acp] + Malonyl-[acyl-carrier protein] <=> 3-Oxostearoyl-[acp] + Acyl-carrier protein + CO2 (R07762, EC 2.3.1.179). Catalysed by 3-oxoacyl-[acyl-carrier-protein] synthase II: fabB2, pks8-6, pks8-8, fabB1.
- 3-Oxostearoyl-[acp] <=> (3R)-3-Hydroxyoctadecanoyl-[acyl-carrier protein]. 3-Oxostearoyl-[acp] + NADPH + H+ <=> (3R)-3-Hydroxyoctadecanoyl-[acyl-carrier protein] + NADP+ (R07763, EC 1.1.1.100). Catalysed by 3-oxoacyl-[acyl-carrier protein] reductase: SAVERM_2370, pks9-7, fabG3, fabG4, SAVERM_6197, SAVERM_6435, fabG7, fabG8, fabG9.
- (3R)-3-Hydroxyoctadecanoyl-[acyl-carrier protein] <=> (2E)-Octadecenoyl-[acp]. (3R)-3-Hydroxyoctadecanoyl-[acyl-carrier protein] <=> (2E)-Octadecenoyl-[acp] + H2O (R07764, EC 2.3.1.-, 4.2.1.-). Catalysed by 3-hydroxyacyl-[acyl-carrier-protein] dehydratase: fabA.
- Retinol <=> Retinal. Retinol + NAD+ <=> Retinal + NADH + H+ (R02124, EC 1.1.1.1). Catalysed by alcohol dehydrogenase: adhA2 (SAVERM_1357), SAVERM_7169; S-(hydroxymethyl)glutathione dehydrogenase / alcohol dehydrogenase: SAVERM_5871; alcohol dehydrogenase, propanol-preferring: adhA1 (SAVERM_1141).
- CoA <=> Acyl-carrier protein. CoA + Apo-[acyl-carrier protein] <=> Adenosine 3',5'-bisphosphate + Acyl-carrier protein (R01625, EC 2.7.8.7, 2.7.8.-). Catalysed by holo-[acyl-carrier protein] synthase: acpS (SAVERM_4964); enterobactin synthetase component D / holo-[acyl-carrier protein] synthase: pptA2 (SAVERM_1748); 4'-phosphopantetheinyl transferase: pptA3 (SAVERM_3193), pptA4 (SAVERM_3637).
- Hexadecanoyl-[acp] <=> Hexadecenoyl-[acyl-carrier protein]. Hexadecanoyl-[acp] + 2 Reduced ferredoxin + Oxygen + 2 H+ <=> Hexadecenoyl-[acyl-carrier protein] + 2 Oxidized ferredoxin + 2 H2O (R08161, EC 1.14.19.2). Catalysed by acyl-[acyl-carrier protein] desaturase: desA (SAVERM_1691).
- Acetoacetyl-CoA <=> Acetoacetate. Succinyl-CoA + Acetoacetate <=> Succinate + Acetoacetyl-CoA (R00410, EC 2.8.3.5). Catalysed by 3-oxoacid CoA-transferase subunit A: pcaI (SAVERM_1700); 3-oxoacid CoA-transferase subunit B: pcaJ (SAVERM_1701).
- Acetoacetyl-CoA <=> Acetoacetate. ATP + Acetoacetate + CoA <=> AMP + Diphosphate + Acetoacetyl-CoA (R01357, EC 6.2.1.16). Catalysed by acetoacetyl-CoA synthetase: acsA3 (SAVERM_562), acsA2 (SAVERM_6970).
- Acetoacetyl-CoA <=> (S)-3-Hydroxybutanoyl-CoA. (S)-3-Hydroxybutanoyl-CoA + NADP+ <=> Acetoacetyl-CoA + NADPH + H+ (R01976, EC 1.1.1.157). Catalysed by 3-hydroxybutyryl-CoA dehydrogenase: fadC1, fadC2, fadC3, paaH, fadC5.
- (S)-3-Hydroxybutanoyl-CoA <=> (R)-3-Hydroxybutanoyl-CoA (R03276, EC 5.1.2.3). Catalysed by 3-hydroxyacyl-CoA dehydrogenase / enoyl-CoA hydratase / 3-hydroxybutyryl-CoA epimerase: fadB1.
- Butanoyl-CoA <=> Crotonoyl-CoA. Butanoyl-CoA + NADP+ <=> Crotonoyl-CoA + NADPH + H+ (R09738, EC 1.3.1.86). Catalysed by crotonyl-CoA reductase: ccrA2 (SAVERM_1911), ccrA1 (SAVERM_2890).
- Crotonoyl-CoA <=> Butanoyl-CoA. Butanoyl-CoA + NAD+ <=> Crotonoyl-CoA + NADH + H+ (R01171, EC 1.3.1.44). Catalysed by enoyl-[acyl-carrier protein] reductase / trans-2-enoyl-CoA reductase (NAD+): SAVERM_2367.
- 3-Oxopropanoate <=> beta-Alanine. beta-Alanine + 2-Oxoglutarate <=> 3-Oxopropanoate + L-Glutamate (R00908, EC 2.6.1.19, 2.6.1.55). Catalysed by 4-aminobutyrate aminotransferase: SAVERM_1952, SAVERM_7160; 4-aminobutyrate aminotransferase / (S)-3-amino-2-methylpropionate transaminase / 5-aminovalerate transaminase: gabT; taurine---2-oxoglutarate transaminase: SAVERM_4551.
- Propanoyl-CoA <=> Propanoyl phosphate. Propanoyl-CoA + Orthophosphate <=> Propanoyl phosphate + CoA (R00921, EC 2.3.1.8). Catalysed by phosphate acetyltransferase: pta.
- Methylmalonate <=> (R)-Methylmalonyl-CoA. Methylmalonate + CoA + ATP <=> (R)-Methylmalonyl-CoA + AMP + Diphosphate (R03383, EC 6.2.1.-). Catalysed by malonyl-CoA/methylmalonyl-CoA synthetase: fadD13 (SAVERM_5723).
- Propanoyl-CoA <=> 2-Methylacetoacetyl-CoA. Propanoyl-CoA + Acetyl-CoA <=> CoA + 2-Methylacetoacetyl-CoA (R00927, EC 2.3.1.16). Catalysed by acetyl-CoA acyltransferase: fadA5, fadA7, fadA3, pcaF1, fadA8, ltp1, fadA6.
- Propanoyl-CoA <=> Enzyme N6-(S-propyldihydrolipoyl)lysine. Propanoyl-CoA + Enzyme N6-(dihydrolipoyl)lysine <=> CoA + Enzyme N6-(S-propyldihydrolipoyl)lysine (R10998, EC 2.3.1.168). Catalysed by 2-oxoisovalerate dehydrogenase E2 component (dihydrolipoyl transacylase): bkdC, bkdH.
- 2,5-Dichloro-4-oxohex-2-enedioate <=> 2,5-Dichloro-carboxymethylenebut-2-en-4-olide. 2,5-Dichloro-carboxymethylenebut-2-en-4-olide + H2O <=> 2,5-Dichloro-4-oxohex-2-enedioate (R06835, EC 3.1.1.45). Catalysed by carboxymethylenebutenolidase: SAVERM_5965.
- Fumarate <=> L-Aspartate. L-Aspartate <=> Fumarate + Ammonia (R00490, EC 4.3.1.1). Catalysed by aspartate ammonia-lyase: aspA (SAVERM_1315).
- L-Glutamate <=> L-Glutamine. L-Glutamine + H2O <=> L-Glutamate + Ammonia (R00256, EC 3.5.1.2, 6.3.5.5). Catalysed by glutaminase: glsA (SAVERM_1314); carbamoyl-phosphate synthase large subunit: carB; carbamoyl-phosphate synthase small subunit: carA; phosphoribosylformylglycinamidine synthase subunit PurQ / glutaminase: purQ.
- L-Glutamate <=> D-Glutamate (R00260, EC 5.1.1.3). Catalysed by glutamate racemase: murI (SAVERM_1425).
- 2-Oxoglutarate <=> L-Glutamate. 2 L-Glutamate + NADP+ <=> L-Glutamine + 2-Oxoglutarate + NADPH + H+ (R00114, EC 1.4.1.13). Catalysed by glutamate synthase (NADPH) large chain: gltB; glutamate synthase (NADPH) small chain: gltD1, gltD2.
- L-Glutamate <=> (S)-1-Pyrroline-5-carboxylate. (S)-1-Pyrroline-5-carboxylate + NAD+ + 2 H2O <=> L-Glutamate + NADH + H+ (R00707, EC 1.2.1.88). Catalysed by 1-pyrroline-5-carboxylate dehydrogenase: rocA.
- 2-Oxoglutarate <=> L-Glutamate. L-Glutamate + NAD+ + H2O <=> 2-Oxoglutarate + Ammonia + NADH + H+ (R00243, EC 1.4.1.2, 1.4.1.3). Catalysed by glutamate dehydrogenase (NAD(P)+): gdhA2; glutamate dehydrogenase: gdhA1 (SAVERM_5075).
- Glycine + 2-Oxoglutarate <=> Glyoxylate + L-Glutamate. Glycine + H2O + Oxygen <=> Glyoxylate + Ammonia + Hydrogen peroxide (R00366, EC 1.4.3.3). Catalysed by D-amino-acid oxidase: dao (SAVERM_1672).
- Glyoxylate <=> 2-Hydroxy-3-oxopropanoate. 2 Glyoxylate <=> 2-Hydroxy-3-oxopropanoate + CO2 (R00013, EC 4.1.1.47). Catalysed by tartronate-semialdehyde synthase: gcl (SAVERM_2028).
- (4R)-4-Hydroxy-2-oxoglutarate <=> L-erythro-4-Hydroxyglutamate. L-erythro-4-Hydroxyglutamate + 2-Oxoglutarate <=> (4R)-4-Hydroxy-2-oxoglutarate + L-Glutamate (R05052, EC 2.6.1.1). Catalysed by aspartate aminotransferase: aspC1.
- L-erythro-4-Hydroxyglutamate <=> L-1-Pyrroline-3-hydroxy-5-carboxylate. L-1-Pyrroline-3-hydroxy-5-carboxylate + NAD+ + 2 H2O <=> L-erythro-4-Hydroxyglutamate + NADH + H+ (R04444, EC 1.2.1.88). Catalysed by 1-pyrroline-5-carboxylate dehydrogenase: rocA.
- L-erythro-4-Hydroxyglutamate <=> L-1-Pyrroline-3-hydroxy-5-carboxylate. L-1-Pyrroline-3-hydroxy-5-carboxylate + NADP+ + 2 H2O <=> L-erythro-4-Hydroxyglutamate + NADPH + H+ (R04445, EC 1.2.1.88). Catalysed by 1-pyrroline-5-carboxylate dehydrogenase: rocA.
- L-erythro-4-Hydroxyglutamate <=> L-4-Hydroxyglutamate semialdehyde. L-erythro-4-Hydroxyglutamate + NADH + H+ <=> L-4-Hydroxyglutamate semialdehyde + NAD+ + H2O (R05051, EC 1.2.1.88). Catalysed by 1-pyrroline-5-carboxylate dehydrogenase: rocA.
- Glyoxylate <=> Glycolate. Glycolate + Acceptor <=> Glyoxylate + Reduced acceptor (R00476, EC 1.1.99.14). Catalysed by glycolate dehydrogenase FAD-linked subunit: SAVERM_1332, glcD1, glcD2.
- Hydroxypyruvate <=> 2-Hydroxy-3-oxopropanoate (R01394, EC 5.3.1.22). Catalysed by hydroxypyruvate isomerase: gip (SAVERM_2024).
- Glycine <=> L-2-Amino-3-oxobutanoic acid. Acetyl-CoA + Glycine <=> CoA + L-2-Amino-3-oxobutanoic acid (R00371, EC 2.3.1.29). Catalysed by glycine C-acetyltransferase: kbl (SAVERM_1627).
- Glycine <=> L-Threonine. L-Threonine <=> Glycine + Acetaldehyde (R00751, EC 4.1.2.48). Catalysed by threonine aldolase: ltaA (SAVERM_1488).
- L-Threonine <=> L-2-Amino-3-oxobutanoic acid. L-Threonine + NAD+ <=> L-2-Amino-3-oxobutanoic acid + NADH + H+ (R01465, EC 1.1.1.103). Catalysed by threonine 3-dehydrogenase: tdh (SAVERM_1628).
- (S)-Lactate <=> Acetate. (S)-Lactate + Oxygen <=> Acetate + CO2 + H2O (R00319, EC 1.13.12.4). Catalysed by lactate 2-monooxygenase: lldA (SAVERM_7482).
- Acetate <=> Acetyl-CoA. ATP + Acetate + CoA <=> ADP + Acetyl-CoA + Orthophosphate (R00229, EC 6.2.1.13). Catalysed by acetate---CoA ligase (ADP-forming): SAVERM_3828.
- Acetate <=> Acetyl adenylate. ATP + Acetate <=> Diphosphate + Acetyl adenylate (R00316, EC 6.2.1.1). Catalysed by acetyl-CoA synthetase: acsA4, acsA1.
- Acetyl adenylate <=> Acetyl-CoA. Acetyl adenylate + CoA <=> AMP + Acetyl-CoA (R00236, EC 6.2.1.1). Catalysed by acetyl-CoA synthetase: acsA4, acsA1.
- Acetaldehyde <=> Acetate. Acetaldehyde + NAD+ + H2O <=> Acetate + NADH + H+ (R00710, EC 1.2.1.3). Catalysed by aldehyde dehydrogenase (NAD+): aldH, SAVERM_2579, SAVERM_3347, SAVERM_4650, SAVERM_5852, SAVERM_6595.
- Acetaldehyde <=> Acetate. Acetaldehyde + NADP+ + H2O <=> Acetate + NADPH + H+ (R00711, EC 1.2.1.-). Catalysed by aldehyde dehydrogenase: thcA (SAVERM_7177).
- Acetyl phosphate <=> Acetate. Acetyl phosphate + H2O <=> Acetate + Orthophosphate (R00317, EC 3.6.1.7). Catalysed by acylphosphatase: acyP (SAVERM_2659).
- Pyruvate <=> (S)-Lactate. (S)-Lactate + NAD+ <=> Pyruvate + NADH + H+ (R00703, EC 1.1.1.27). Catalysed by L-lactate dehydrogenase: ldhA (SAVERM_339).
- Pyruvate <=> L-Cysteine. L-Cysteine + H2O <=> Hydrogen sulfide + Pyruvate + Ammonia (R00782, EC 4.4.1.1). Catalysed by cystathionine gamma-lyase: cysA.
- L-Cystine <=> Thiocysteine. L-Cystine + H2O <=> Pyruvate + Ammonia + Thiocysteine (R02408, EC 4.4.1.1). Catalysed by cystathionine gamma-lyase: cysA.
- L-Cysteate <=> 3-Sulfopyruvate. L-Cysteate + 2-Oxoglutarate <=> 3-Sulfopyruvate + L-Glutamate (R02433, EC 2.6.1.1). Catalysed by aspartate aminotransferase: aspC1.
- D-Alanine <=> D-Alanyl-D-alanine. ATP + 2 D-Alanine <=> ADP + Orthophosphate + D-Alanyl-D-alanine (R01150, EC 6.3.2.4). Catalysed by D-alanine-D-alanine ligase: ddlA (SAVERM_2679).
- Pyruvate <=> Mercaptopyruvate. Mercaptopyruvate + Thioredoxin <=> Hydrogen sulfide + Pyruvate + Thioredoxin disulfide (R03105, EC 2.8.1.2). Catalysed by thiosulfate/3-mercaptopyruvate sulfurtransferase: sseC (SAVERM_1336), sseB (SAVERM_2412), sseA (SAVERM_4037).
- D-Cysteine <=> Pyruvate. D-Cysteine + H2O <=> Hydrogen sulfide + Ammonia + Pyruvate (R01874, EC 4.4.1.15). Catalysed by D-cysteine desulfhydrase: SAVERM_1520.
- Pyruvate <=> Acetate. Pyruvate + Ubiquinone + H2O <=> Acetate + Ubiquinol + CO2 (R03145, EC 1.2.5.1). Catalysed by pyruvate dehydrogenase (quinone): poxB2 (SAVERM_2079), poxB1 (SAVERM_955).
- 3-Sulfinylpyruvate <=> 3-Sulfino-L-alanine. 3-Sulfino-L-alanine + 2-Oxoglutarate <=> 3-Sulfinylpyruvate + L-Glutamate (R02619, EC 2.6.1.1). Catalysed by aspartate aminotransferase: aspC1.
- L-Cysteine + [Enzyme]-cysteine <=> [Enzyme]-S-sulfanylcysteine. [Enzyme]-cysteine + L-Cysteine <=> [Enzyme]-S-sulfanylcysteine + L-Alanine (R07460, EC 2.8.1.7). Catalysed by cysteine desulfurase: SAVERM_2756, dndA (SAVERM_2933), SAVERM_6046.
- 3-Sulfino-L-alanine <=> Hypotaurine. 3-Sulfino-L-alanine <=> Hypotaurine + CO2 (R02466, EC 4.1.1.15). Catalysed by glutamate decarboxylase: gadB1, gadB2.
- Taurine <=> L-Cysteate. L-Cysteate <=> Taurine + CO2 (R01682, EC 4.1.1.15). Catalysed by glutamate decarboxylase: gadB1, gadB2.
- Taurine <=> Sulfoacetaldehyde. Taurine + 2-Oxoglutarate <=> Sulfoacetaldehyde + L-Glutamate (R01684, EC 2.6.1.55). Catalysed by taurine---2-oxoglutarate transaminase: SAVERM_4551.
- Mercaptopyruvate <=> L-Cysteine. L-Cysteine + 2-Oxoglutarate <=> Mercaptopyruvate + Glutamate (R00896, EC 2.6.1.1). Catalysed by aspartate aminotransferase: aspC1.
- Phosphoenolpyruvate <=> Pyruvate. Nucleoside triphosphate + Pyruvate <=> NDP + Phosphoenolpyruvate (R02320, EC 2.7.1.40). Catalysed by pyruvate kinase: pykA1, pykA2.
- Phosphoenolpyruvate <=> Enolpyruvoyl-2-diphospho-5'-guanosine. Phosphoenolpyruvate + GTP <=> Enolpyruvoyl-2-diphospho-5'-guanosine + Diphosphate (R12646, EC 2.7.7.105). Catalysed by 2-phospho-L-lactate/phosphoenolpyruvate guanylyltransferase: SAVERM_2682.
- Enolpyruvoyl-2-diphospho-5'-guanosine <=> Dehydro coenzyme F420-0. Enolpyruvoyl-2-diphospho-5'-guanosine + 7,8-Didemethyl-8-hydroxy-5-deazariboflavin <=> GMP + Dehydro coenzyme F420-0 (R12648, EC 2.7.8.28). Catalysed by LPPG:FO 2-phospho-L-lactate transferase: cofD.
- Dehydro coenzyme F420-0 <=> Coenzyme F420-0. Coenzyme F420-0 + FMN <=> Dehydro coenzyme F420-0 + Reduced FMN (R12720, EC 1.3.8.17). Catalysed by dehydro coenzyme F420 reductase / coenzyme F420-0:L-glutamate ligase / coenzyme F420-1:gamma-L-glutamate ligase: cofE.
- Oxaloacetate <=> L-Aspartate. L-Aspartate + H2O + Oxygen <=> Oxaloacetate + Ammonia + Hydrogen peroxide (R00357, EC 1.4.3.16). Catalysed by L-aspartate oxidase: nadB.
- 2-Oxoglutarate <=> Succinyl-CoA. 2-Oxoglutarate + CoA + NAD+ <=> Succinyl-CoA + CO2 + NADH + H+ (R08549, EC 1.2.1.105). Catalysed by dihydrolipoyl dehydrogenase: lpdA2, lpdA1; multifunctional 2-oxoglutarate metabolism enzyme: sucA.
- D-Glutamate <=> D-Glutamine. D-Glutamine + H2O <=> D-Glutamate + Ammonia (R01579, EC 3.5.1.2). Catalysed by glutaminase: glsA; phosphoribosylformylglycinamidine synthase subunit PurQ / glutaminase: purQ.
- trans,trans-Farnesyl diphosphate <=> (1E,4S,5E,7R)-Germacra-1(10),5-dien-11-ol. trans,trans-Farnesyl diphosphate + H2O <=> (1E,4S,5E,7R)-Germacra-1(10),5-dien-11-ol + Diphosphate (R07647, EC 4.2.3.22). Catalysed by germacradienol/geosmin synthase: geoA (SAVERM_2163).
- 5'-Methylthioadenosine <=> 5'-S-Methyl-5'-thioinosine. 5'-Methylthioadenosine + H2O <=> 5'-S-Methyl-5'-thioinosine + Ammonia (R09660, EC 3.5.4.31). Catalysed by 5-methylthioadenosine/S-adenosylhomocysteine deaminase: SAVERM_6652.

Name of this pathway: Metabolic pathways - Streptomyces avermitilis
KEGG pathway sma01100
